Starch and sucrose metabolism in Janibacter melonis
Subsystem of 262209.27 (emmamglass/ProbioticsAndWomensHealth), a genome-scale metabolic model of Janibacter melonis. It holds 13 reactions and 21 genes.
The model file names no subsystems; reactions are grouped by the subsystem or pathway that their identifiers have in BiGG, VMH, KEGG or MetaCyc, so a group may be only a fragment of its pathway.
Gene identifiers with a prefix, such as mbd:MEBOL_001984, appear to be sequence matches in KEGG and can belong to other species.

reaction | equation | compartment | EC | gene rule | PMID
rxn01967_c: beta-D-Glucose 1-phosphate 1,6-phosphomutase | beta-D-Glucose 1-phosphate <-> beta-D-Glucose 6-phosphate | cytosol | 5.4.2.6 | mbd:MEBOL_001984 or mhz:Metho_1703 or caby:Cabys_1196 | -
rxn06403_c: D-Glucoside glucohydrolase | D-Glucoside + H2O <-> D-Glucose + ROH | cytosol | 3.2.1.21 | jme:EEW87_011650 or now:GBF35_11770 or lxl:KDY119_00151 | -
rxn33580_c: Cellobiose Glucohydrolase | CELB + H2O <-> 2 beta-D-Glucose | cytosol | 3.2.1.21 | jme:EEW87_011650 or now:GBF35_11770 or lxl:KDY119_00151 | -
rxn15226_c: Maltose alpha-D-glucosylmutase | Maltose <-> TRHL | cytosol | 5.4.99.16 | nwr:E3U44_15235 | -
rxn38812_c: R06228 | H2O + Trehalose 6-phosphate <-> Phosphate + TRHL | cytosol | 3.1.3.12 | cmq:B840_10780 or jme:EEW87_013405 or miz:BAB75_03510 | -
rxn35505_c: Udpglucose:D-Glucose-6-Phosphate 1-Alpha-D-Glucosyltransferase, Nucleus | UDP-glucose + 6-O-phosphonato-alpha-D-glucopyranose <-> Trehalose 6-phosphate + UDP | cytosol | 2.4.1.15 | jme:EEW87_013400 | -
rxn16792_c: ATP:alpha-maltose 1-phosphotransferase | ATP + Maltose <-> 4-O-alpha-D-glucopyranosyl-1-O-phosphonato-alpha-D-glucopyranose + ADP + H+ | cytosol | 2.7.1.175 | jme:EEW87_16685 | -
rxn31426_c: 1,4-alpha-D-Glucan:orthophosphate alpha-D-glucosyltransferase | Amylose + Glucose-1-phosphate <-> Phosphate + Starch | cytosol | 2.4.1.1 | mick:B1A86_00005805 or jme:EEW87_010420 or jme:EEW87_011495 | -
rxn38824_c: UDP glucuronic epimerase | UDPglucuronate <-> UDPgalacturonate | cytosol | 5.1.3.6 | deo:CAY53_10930 | -
rxn19776_c: Adenosine Diphosphate Glucose Pyrophosphorylase | ATP + Glucose-1-phosphate -> ADPglucose + PPi | cytosol | 2.7.7.27 | jme:EEW87_16950 or jme:EEW87_007205 | -
rxn32595_c: maltose glucohydrolase | H2O + Maltose <-> 2 ALPHA-D-GLUCOSE | cytosol | 3.2.1.20 | dco:SAMEA4475696_1400 or jme:EEW87_004965 | -
rxn28256_c: R06088 | H2O + Sucrose <-> ALPHA-D-GLUCOSE + FRUCTOSE | cytosol | 3.2.1.20, 3.2.1.26, 3.2.1.48 | dco:SAMEA4475696_1400 or jme:EEW87_004965 | -
rxn38344_c: Hexokinase | FRUCTOSE + ATP <-> ADP + H+ + 6-O-phosphonato-beta-D-fructofuranose | cytosol | 2.7.1.1, 2.7.1.4 | jme:EEW87_011630 | -